# Biosynthesis of secondary metabolites - Leptotrichia sp. oral taxon 847 (part 2 of 2)
KEGG pathway lot01110
Organism: Leptotrichia sp. oral taxon 847 (Prokaryotes > Bacteria > Fusobacteriota > Leptotrichia)
Projected from a reference pathway through KEGG orthologs, so not all of it need apply to this organism.
Only part of this genome's gene assignments is listed here.

[Further reactions]
  cis-Aconitate <=> Isocitrate. Isocitrate <=> cis-Aconitate + H2O (R01900, EC 4.2.1.3). Catalysed by aconitate hydratase: AXF11_02685.
  Chorismate <=> Prephenate (R01715, EC 5.4.99.5). Catalysed by chorismate mutase / prephenate dehydratase: AXF11_08255.
  Prephenate <=> Phenylpyruvate. Prephenate <=> Phenylpyruvate + H2O + CO2 (R01373, EC 4.2.1.51). Catalysed by chorismate mutase / prephenate dehydratase: AXF11_08255.
  Phenylpyruvate <=> L-Phenylalanine. L-Phenylalanine + 2-Oxoglutarate <=> Phenylpyruvate + L-Glutamate (R00694, EC 2.6.1.1, 2.6.1.9). Catalysed by aspartate aminotransferase: AXF11_00620; histidinol-phosphate aminotransferase: AXF11_00260.
  L-Arogenate <=> L-Phenylalanine. L-Arogenate <=> L-Phenylalanine + H2O + CO2 (R00691, EC 4.2.1.51). Catalysed by chorismate mutase / prephenate dehydratase: AXF11_08255.
  trans,trans-Farnesyl diphosphate <=> di-trans,poly-cis-Undecaprenyl diphosphate. trans,trans-Farnesyl diphosphate + 8 Isopentenyl diphosphate <=> di-trans,poly-cis-Undecaprenyl diphosphate + 8 Diphosphate (R06447, EC 2.5.1.31). Catalysed by undecaprenyl diphosphate synthase: AXF11_07845.
  Acyl-carrier protein + Malonyl-CoA <=> Malonyl-[acyl-carrier protein]. Malonyl-CoA + Acyl-carrier protein <=> CoA + Malonyl-[acyl-carrier protein] (R01626, EC 2.3.1.39). Catalysed by [acyl-carrier-protein] S-malonyltransferase: AXF11_01485.
  Acetyl-CoA <=> Malonyl-CoA. ATP + Acetyl-CoA + HCO3- <=> ADP + Orthophosphate + Malonyl-CoA (R00742, EC 6.4.1.2). Catalysed by acetyl-CoA carboxylase, biotin carboxylase subunit: AXF11_07965; acetyl-CoA carboxylase carboxyl transferase subunit alpha: AXF11_08405; acetyl-CoA carboxylase carboxyl transferase subunit beta: AXF11_08400; acetyl-CoA carboxylase biotin carboxyl carrier protein: AXF11_07960.
  Malonyl-CoA <=> Dodecanoyl-[acyl-carrier protein]. Malonyl-CoA + Acetyl-CoA <=> Dodecanoyl-[acyl-carrier protein] (R11671). Catalysed by 3-oxoacyl-[acyl-carrier protein] reductase: AXF11_03650; [acyl-carrier-protein] S-malonyltransferase: AXF11_01485.
  L-Aspartate <=> Oxaloacetate. L-Aspartate + 2-Oxoglutarate <=> Oxaloacetate + L-Glutamate (R00355, EC 2.6.1.1). Catalysed by aspartate aminotransferase: AXF11_00620.
  Oxaloacetate <=> Phosphoenolpyruvate. ATP + Oxaloacetate <=> ADP + Phosphoenolpyruvate + CO2 (R00341, EC 4.1.1.49). Catalysed by phosphoenolpyruvate carboxykinase (ATP): AXF11_00420.
  Pyruvate <=> Phosphoenolpyruvate. ATP + Pyruvate <=> ADP + Phosphoenolpyruvate (R00200, EC 2.7.1.40). Catalysed by pyruvate kinase: AXF11_00755.
  Pyruvate <=> Acetyl-CoA. 2 Reduced ferredoxin + Acetyl-CoA + CO2 + 2 H+ <=> 2 Oxidized ferredoxin + Pyruvate + CoA (R01196, EC 1.2.7.1). Catalysed by pyruvate-ferredoxin/flavodoxin oxidoreductase: AXF11_03210.
  L-Tyrosine <=> 3-(4-Hydroxyphenyl)pyruvate. L-Tyrosine + 2-Oxoglutarate <=> 3-(4-Hydroxyphenyl)pyruvate + L-Glutamate (R00734, EC 2.6.1.1, 2.6.1.9). Catalysed by aspartate aminotransferase: AXF11_00620; histidinol-phosphate aminotransferase: AXF11_00260.
  Dimethylallyl diphosphate <=> tRNA containing 6-isopentenyladenosine. Dimethylallyl diphosphate + tRNA adenine <=> Diphosphate + tRNA containing 6-isopentenyladenosine (R01122, EC 2.5.1.75). Catalysed by tRNA dimethylallyltransferase: AXF11_01010.
  Menaquinone <=> Menaquinol. Menaquinone + H+ + NADH <=> Menaquinol + NAD+ (R02964, EC 1.6.5.2). Catalysed by NAD(P)H dehydrogenase (quinone): AXF11_02155; NAD(P)H dehydrogenase (quinone): AXF11_04150.
  Isochorismate <=> Salicylate. Isochorismate <=> Salicylate + Pyruvate (R06602, EC 4.2.99.21). Catalysed by isochorismate pyruvate lyase: AXF11_06335.
  Phylloquinol <=> Phylloquinone. Phylloquinone + NADH + H+ <=> Phylloquinol + NAD+ (R03816, EC 1.6.5.2). Catalysed by NAD(P)H dehydrogenase (quinone): AXF11_02155; NAD(P)H dehydrogenase (quinone): AXF11_04150.
  L-Glutamate <=> 2-Oxoglutarate. 2 L-Glutamate + NADP+ <=> L-Glutamine + 2-Oxoglutarate + NADPH + H+ (R00114, EC 1.4.1.13). Catalysed by glutamate synthase (NADPH) large chain: AXF11_01825; glutamate synthase (NADPH) small chain: gltD (AXF11_01820).
  L-Glutamate <=> L-Glutamyl 5-phosphate. ATP + L-Glutamate <=> ADP + L-Glutamyl 5-phosphate (R00239, EC 2.7.2.11). Catalysed by glutamate 5-kinase: AXF11_07765.
  L-Glutamate <=> N-Acetyl-L-glutamate. Acetyl-CoA + L-Glutamate <=> CoA + N-Acetyl-L-glutamate (R00259, EC 2.3.1.1). Catalysed by glutamate N-acetyltransferase / amino-acid N-acetyltransferase: AXF11_08455.
  N-Acetyl-L-glutamate <=> N-Acetyl-L-glutamate 5-phosphate. ATP + N-Acetyl-L-glutamate <=> ADP + N-Acetyl-L-glutamate 5-phosphate (R02649, EC 2.7.2.8). Catalysed by acetylglutamate kinase: AXF11_08460.
  3-Phospho-D-glycerate <=> 3-Phospho-D-glyceroyl phosphate. ATP + 3-Phospho-D-glycerate <=> ADP + 3-Phospho-D-glyceroyl phosphate (R01512, EC 2.7.2.3). Catalysed by phosphoglycerate kinase: AXF11_04455.
  3-Phospho-D-glycerate <=> 3-Phosphonooxypyruvate. 3-Phospho-D-glycerate + NAD+ <=> 3-Phosphonooxypyruvate + NADH + H+ (R01513, EC 1.1.1.95). Catalysed by D-3-phosphoglycerate dehydrogenase / 2-oxoglutarate reductase: AXF11_09950.
  L-Serine <=> Pyruvate. L-Serine <=> Pyruvate + Ammonia (R00220, EC 4.3.1.19). Catalysed by threonine dehydratase: AXF11_02195.
  L-Cystathionine <=> L-Homocysteine. L-Cystathionine + H2O <=> L-Homocysteine + Ammonia + Pyruvate (R01286, EC 4.4.1.13). Catalysed by cysteine-S-conjugate beta-lyase: AXF11_01025; cysteine-S-conjugate beta-lyase: AXF11_04750, AXF11_08035.
  L-Homocysteine <=> L-Methionine. 5-Methyltetrahydrofolate + L-Homocysteine <=> Tetrahydrofolate + L-Methionine (R00946, EC 2.1.1.13). Catalysed by 5-methyltetrahydrofolate--homocysteine methyltransferase: AXF11_00805.
  2-(2'-Methylthio)ethylmalic acid <=> 3-(2'-Methylthio)ethylmalic acid (R08620, EC 4.2.1.170). Catalysed by 3-isopropylmalate/(R)-2-methylmalate dehydratase large subunit: AXF11_02110.
  2-Oxo-5-methylthiopentanoic acid <=> Homomethionine. 2-Oxo-5-methylthiopentanoic acid + L-Amino acid <=> Homomethionine + 2-Oxo acid (R08622, EC 2.6.1.-). Catalysed by branched-chain amino acid aminotransferase: AXF11_06265.
  2-Phospho-D-glycerate <=> Phosphoenolpyruvate. 2-Phospho-D-glycerate <=> Phosphoenolpyruvate + H2O (R00658, EC 4.2.1.11). Catalysed by enolase 1/2/3: eno (AXF11_06585).
  2-Phospho-D-glycerate <=> 3-Phospho-D-glycerate (R01518, EC 5.4.2.11, 5.4.2.12). Catalysed by 2,3-bisphosphoglycerate-dependent phosphoglycerate mutase: gpmA (AXF11_05165); 2,3-bisphosphoglycerate-independent phosphoglycerate mutase: AXF11_01370.
  Ammonia <=> L-Glutamine. L-Glutamine + H2O <=> L-Glutamate + Ammonia (R00256, EC 6.3.5.5). Catalysed by carbamoyl-phosphate synthase large subunit: AXF11_02900; carbamoyl-phosphate synthase small subunit: AXF11_02905.
  L-Proline <=> (S)-1-Pyrroline-5-carboxylate. L-Proline + NAD+ <=> (S)-1-Pyrroline-5-carboxylate + NADH + H+ (R01248, EC 1.5.1.2). Catalysed by pyrroline-5-carboxylate reductase: AXF11_07780.
  L-Proline <=> (S)-1-Pyrroline-5-carboxylate. L-Proline + NADP+ <=> (S)-1-Pyrroline-5-carboxylate + NADPH + H+ (R01251, EC 1.5.1.2). Catalysed by pyrroline-5-carboxylate reductase: AXF11_07780.
  Links Triacylglycerol and 1,2-Diacyl-sn-glycerol. Triacylglycerol + H2O <=> 1,2-Diacyl-sn-glycerol + Fatty acid (R02250, EC 3.1.1.3). Catalysed by triacylglycerol lipase: AXF11_01260.
  Phosphatidate <=> CDP-diacylglycerol. CTP + Phosphatidate <=> Diphosphate + CDP-diacylglycerol (R01799, EC 2.7.7.41). Catalysed by phosphatidate cytidylyltransferase: AXF11_07850.
  Phosphatidate <=> 1-Acyl-sn-glycerol 3-phosphate. Phosphatidate + CoA <=> 1-Acyl-sn-glycerol 3-phosphate + Acyl-CoA (R02241, EC 2.3.1.51). Catalysed by 1-acyl-sn-glycerol-3-phosphate acyltransferase: AXF11_07670.
  1,2-Diacyl-sn-glycerol <=> Phosphatidate. ATP + 1,2-Diacyl-sn-glycerol <=> ADP + Phosphatidate (R02240, EC 2.7.1.107). Catalysed by diacylglycerol kinase (ATP): AXF11_01985.
  L-Glutamate 5-semialdehyde <=> L-Glutamyl 5-phosphate. L-Glutamate 5-semialdehyde + Orthophosphate + NADP+ <=> L-Glutamyl 5-phosphate + NADPH + H+ (R03313, EC 1.2.1.41). Catalysed by glutamate-5-semialdehyde dehydrogenase: proA (AXF11_07770).
  N-Acetyl-L-glutamate 5-semialdehyde <=> N-Acetyl-L-glutamate 5-phosphate. N-Acetyl-L-glutamate 5-semialdehyde + Orthophosphate + NADP+ <=> N-Acetyl-L-glutamate 5-phosphate + NADPH + H+ (R03443, EC 1.2.1.38). Catalysed by N-acetyl-gamma-glutamyl-phosphate reductase: argC (AXF11_08450).
  S-Adenosylmethioninamine + Putrescine <=> Spermidine. S-Adenosylmethioninamine + Putrescine <=> 5'-Methylthioadenosine + Spermidine (R01920, EC 2.5.1.16). Catalysed by spermidine synthase: AXF11_08135.
  sn-Glycerol 3-phosphate <=> Glycerone phosphate. sn-Glycerol 3-phosphate + NAD+ <=> Glycerone phosphate + NADH + H+ (R00842, EC 1.1.1.94). Catalysed by glycerol-3-phosphate dehydrogenase (NAD(P)+): AXF11_00110.
  sn-Glycerol 3-phosphate <=> Glycerone phosphate. sn-Glycerol 3-phosphate + NADP+ <=> Glycerone phosphate + NADPH + H+ (R00844, EC 1.1.1.94). Catalysed by glycerol-3-phosphate dehydrogenase (NAD(P)+): AXF11_00110.
  sn-Glycerol 3-phosphate <=> 1-Acyl-sn-glycerol 3-phosphate. Acyl phosphate + sn-Glycerol 3-phosphate <=> 1-Acyl-sn-glycerol 3-phosphate + Orthophosphate (R12241, EC 2.3.1.275). Catalysed by acyl phosphate:glycerol-3-phosphate acyltransferase: AXF11_00105.
  D-Ribulose 5-phosphate <=> D-Xylulose 5-phosphate (R01529, EC 5.1.3.1). Catalysed by ribulose-phosphate 3-epimerase: AXF11_07130.
  D-Fructose 6-phosphate <=> D-Fructose 1,6-bisphosphate. ATP + D-Fructose 6-phosphate <=> ADP + D-Fructose 1,6-bisphosphate (R00756, EC 2.7.1.11). Catalysed by 6-phosphofructokinase 1: AXF11_00750.
  D-Fructose 1,6-bisphosphate <=> Glycerone phosphate + D-Glyceraldehyde 3-phosphate (R01068, EC 4.1.2.13). Catalysed by fructose-bisphosphate aldolase, class I: AXF11_09800; fructose-bisphosphate aldolase, class II: AXF11_07015.
  D-Glyceraldehyde 3-phosphate <=> Glycerone phosphate (R01015, EC 5.3.1.1). Catalysed by triosephosphate isomerase (TIM): tpiA (AXF11_08015).
  D-Glyceraldehyde 3-phosphate <=> 3-Phospho-D-glyceroyl phosphate. D-Glyceraldehyde 3-phosphate + Orthophosphate + NAD+ <=> 3-Phospho-D-glyceroyl phosphate + NADH + H+ (R01061, EC 1.2.1.12). Catalysed by glyceraldehyde 3-phosphate dehydrogenase (phosphorylating): AXF11_05280.
  D-Glyceraldehyde 3-phosphate + D-Fructose 6-phosphate <=> D-Erythrose 4-phosphate + D-Xylulose 5-phosphate. D-Fructose 6-phosphate + D-Glyceraldehyde 3-phosphate <=> D-Erythrose 4-phosphate + D-Xylulose 5-phosphate (R01067, EC 2.2.1.1). Catalysed by transketolase: AXF11_04095, AXF11_04100, AXF11_06570, AXF11_06575.
  D-Glyceraldehyde 3-phosphate + Sedoheptulose 7-phosphate <=> D-Xylulose 5-phosphate + D-Ribose 5-phosphate. Sedoheptulose 7-phosphate + D-Glyceraldehyde 3-phosphate <=> D-Ribose 5-phosphate + D-Xylulose 5-phosphate (R01641, EC 2.2.1.1). Catalysed by transketolase: AXF11_04095, AXF11_04100, AXF11_06570, AXF11_06575.
  D-Ribose 5-phosphate <=> 5-Phospho-alpha-D-ribose 1-diphosphate. ATP + D-Ribose 5-phosphate <=> AMP + 5-Phospho-alpha-D-ribose 1-diphosphate (R01049, EC 2.7.6.1). Catalysed by ribose-phosphate pyrophosphokinase: AXF11_05840, AXF11_06375.
  D-Ribose 5-phosphate <=> D-Ribulose 5-phosphate (R01056, EC 5.3.1.6). Catalysed by ribose 5-phosphate isomerase B: AXF11_00640.
  Indole <=> L-Tryptophan. L-Serine + Indole <=> L-Tryptophan + H2O (R00674, EC 4.2.1.20). Catalysed by tryptophan synthase alpha chain: AXF11_01155; tryptophan synthase beta chain: AXF11_01160.
  S-Adenosyl-L-methionine <=> S-Adenosylmethioninamine. S-Adenosyl-L-methionine + H+ <=> S-Adenosylmethioninamine + CO2 (R00178, EC 4.1.1.50). Catalysed by S-adenosylmethionine decarboxylase: AXF11_08120.
  2,3,4,5-Tetrahydrodipicolinate <=> N-Acetyl-L-2-amino-6-oxopimelate. 2,3,4,5-Tetrahydrodipicolinate + Acetyl-CoA + H2O <=> N-Acetyl-L-2-amino-6-oxopimelate + CoA (R04364, EC 2.3.1.89). Catalysed by tetrahydrodipicolinate N-acetyltransferase: AXF11_07690.
  L-Arginine <=> Agmatine. L-Arginine <=> Agmatine + CO2 (R00566, EC 4.1.1.19). Catalysed by arginine decarboxylase: AXF11_08125.
  Agmatine <=> Putrescine. Agmatine + H2O <=> Putrescine + Urea (R01157, EC 3.5.3.11). Catalysed by agmatinase: AXF11_08090.
  Agmatine <=> N1-[(S)-3-amino-3-carboxypropyl]agmatine. N1-[(S)-3-amino-3-carboxypropyl]agmatine + NADP+ + H2O <=> Agmatine + L-Aspartate 4-semialdehyde + NADPH + H+ (R13291, EC 1.5.1.55). Catalysed by carboxyaminopropylagmatine dehydrogenase: AXF11_01270.
  Prephenate <=> 3-(4-Hydroxyphenyl)pyruvate. Prephenate + NAD+ <=> 3-(4-Hydroxyphenyl)pyruvate + CO2 + NADH + H+ (R01728, EC 1.3.1.12). Catalysed by prephenate dehydrogenase: AXF11_04310.
  Isocitrate <=> 2-Oxoglutarate. Isocitrate + NAD+ <=> 2-Oxoglutarate + CO2 + NADH + H+ (R00709, EC 1.1.1.41). Catalysed by isocitrate dehydrogenase (NAD+): AXF11_02680.
  D-Glucose 1-phosphate <=> alpha-D-Glucose 6-phosphate (R00959, EC 5.4.2.2). Catalysed by phosphoglucomutase: AXF11_06965.
  alpha-D-Glucose 6-phosphate <=> beta-D-Glucose 6-phosphate (R02739, EC 5.3.1.9). Catalysed by glucose-6-phosphate isomerase: AXF11_06160.
  alpha-D-Glucose 6-phosphate <=> beta-D-Fructose 6-phosphate (R02740, EC 5.3.1.9). Catalysed by glucose-6-phosphate isomerase: AXF11_06160.
  alpha-D-Glucose 6-phosphate <=> D-Fructose 6-phosphate (R13199, EC 5.3.1.9). Catalysed by glucose-6-phosphate isomerase: AXF11_06160.
  D-Glucose 1-phosphate <=> D-Glucose 6-phosphate (R08639, EC 5.4.2.2). Catalysed by phosphoglucomutase: AXF11_06965.
  D-Glucose 6-phosphate <=> D-Glucose. ATP + D-Glucose <=> ADP + D-Glucose 6-phosphate (R00299, EC 2.7.1.2). Catalysed by glucokinase: AXF11_09445.
  D-Glucose 6-phosphate <=> D-Fructose 6-phosphate (R00771, EC 5.3.1.9). Catalysed by glucose-6-phosphate isomerase: AXF11_06160.
  Starch <=> D-Glucose 1-phosphate. Starch + Orthophosphate <=> Amylose + D-Glucose 1-phosphate (R02111, EC 2.4.1.1). Catalysed by glycogen phosphorylase: AXF11_07195; 4-alpha-glucanotransferase: AXF11_09675.
  Starch <=> Maltose + Dextrin. Starch <=> Dextrin + Maltose (R02112, EC 3.2.1.1, 3.2.1.133). Catalysed by alpha-amylase: AXF11_07755; cyclomaltodextrinase / maltogenic alpha-amylase / neopullulanase: AXF11_02710, AXF11_06170.
  Maltodextrin <=> Maltose. Maltodextrin + H2O <=> Maltose (R11262, EC 3.2.1.1, 3.2.1.133). Catalysed by alpha-amylase: AXF11_07755; cyclomaltodextrinase / maltogenic alpha-amylase / neopullulanase: AXF11_02710, AXF11_06170.
  L-Homoserine <=> O-Succinyl-L-homoserine. Succinyl-CoA + L-Homoserine <=> CoA + O-Succinyl-L-homoserine (R01777, EC 2.3.1.46). Catalysed by homoserine O-succinyltransferase/O-acetyltransferase: AXF11_00125.
  L-Threonine <=> 2-Oxobutanoate. L-Threonine <=> 2-Oxobutanoate + Ammonia (R00996, EC 4.3.1.19). Catalysed by threonine dehydratase: AXF11_02195.
  Aminofructose 6-phosphate <=> Iminoerythrose 4-phosphate. Aminofructose 6-phosphate + D-Ribose 5-phosphate <=> Iminoerythrose 4-phosphate + Sedoheptulose 7-phosphate (R06590, EC 2.2.1.1). Catalysed by transketolase: AXF11_04095, AXF11_04100, AXF11_06570, AXF11_06575.
  AMP <=> ADP. ATP + AMP <=> 2 ADP (R00127, EC 2.7.4.3). Catalysed by adenylate kinase: AXF11_04740.
  IMP <=> 1-(5'-Phosphoribosyl)-5-formamido-4-imidazolecarboxamide. IMP + H2O <=> 1-(5'-Phosphoribosyl)-5-formamido-4-imidazolecarboxamide (R01127, EC 3.5.4.10). Catalysed by phosphoribosylaminoimidazolecarboxamide formyltransferase / IMP cyclohydrolase: AXF11_01585.
  IMP <=> Xanthosine 5'-phosphate. IMP + NAD+ + H2O <=> Xanthosine 5'-phosphate + NADH + H+ (R01130, EC 1.1.1.205). Catalysed by IMP dehydrogenase: AXF11_07720.
  Xanthosine 5'-phosphate <=> Xanthine. Xanthosine 5'-phosphate + Diphosphate <=> Xanthine + 5-Phospho-alpha-D-ribose 1-diphosphate (R02142, EC 2.4.2.8). Catalysed by hypoxanthine phosphoribosyltransferase: AXF11_00200.
  Xanthosine 5'-phosphate <=> Xanthosine. Xanthosine 5'-phosphate + H2O <=> Xanthosine + Orthophosphate (R02719, EC 3.1.3.5). Catalysed by 5'-nucleotidase / UDP-sugar diphosphatase: AXF11_06025.
  Xanthosine <=> Xanthine. Xanthosine + Orthophosphate <=> Xanthine + alpha-D-Ribose 1-phosphate (R02297, EC 2.4.2.1). Catalysed by purine-nucleoside phosphorylase: AXF11_01675.
  L-Asparagine <=> L-Aspartate. ATP + L-Aspartate + Ammonia <=> AMP + Diphosphate + L-Asparagine (R00483, EC 6.3.1.1). Catalysed by aspartate--ammonia ligase: AXF11_02270.
  Sulfate <=> Adenylyl sulfate. ATP + Sulfate <=> Diphosphate + Adenylyl sulfate (R00529, EC 2.7.7.4). Catalysed by sulfate adenylyltransferase subunit 2: AXF11_03235.
  Ethanol <=> Acetaldehyde. Ethanol + NAD+ <=> Acetaldehyde + NADH + H+ (R00754, EC 1.1.1.1). Catalysed by acetaldehyde dehydrogenase / alcohol dehydrogenase: AXF11_05630.
  5-Phosphoribosylamine <=> 5-Phospho-alpha-D-ribose 1-diphosphate. 5-Phosphoribosylamine + Diphosphate + L-Glutamate <=> L-Glutamine + 5-Phospho-alpha-D-ribose 1-diphosphate + H2O (R01072, EC 2.4.2.14). Catalysed by amidophosphoribosyltransferase: AXF11_01615.
  L-Leucine <=> 4-Methyl-2-oxopentanoate. L-Leucine + 2-Oxoglutarate <=> 4-Methyl-2-oxopentanoate + L-Glutamate (R01090, EC 2.6.1.42). Catalysed by branched-chain amino acid aminotransferase: AXF11_06265.
  Butanoyl-CoA <=> Crotonoyl-CoA. Butanoyl-CoA + NAD+ <=> Crotonoyl-CoA + NADH + H+ (R01171, EC 1.3.1.44). Catalysed by enoyl-[acyl-carrier protein] reductase / trans-2-enoyl-CoA reductase (NAD+): AXF11_00675.
  beta-D-Glucose <=> beta-D-Glucose 6-phosphate. ATP + beta-D-Glucose <=> ADP + beta-D-Glucose 6-phosphate (R01600, EC 2.7.1.2). Catalysed by glucokinase: AXF11_09445.
  Apo-[acyl-carrier protein] <=> Acyl-carrier protein. CoA + Apo-[acyl-carrier protein] <=> Adenosine 3',5'-bisphosphate + Acyl-carrier protein (R01625, EC 2.7.8.7). Catalysed by holo-[acyl-carrier protein] synthase: AXF11_06490.
  alpha-D-Glucose <=> alpha-D-Glucose 6-phosphate. ATP + alpha-D-Glucose <=> ADP + alpha-D-Glucose 6-phosphate (R01786, EC 2.7.1.2). Catalysed by glucokinase: AXF11_09445.
  N-Acetylornithine <=> N-Acetyl-L-glutamate 5-semialdehyde. N-Acetylornithine + 2-Oxoglutarate <=> N-Acetyl-L-glutamate 5-semialdehyde + L-Glutamate (R02283, EC 2.6.1.11). Catalysed by acetylornithine/N-succinyldiaminopimelate aminotransferase: AXF11_08470.
  5-Phosphoribosylamine <=> 5'-Phosphoribosylglycinamide. ATP + 5-Phosphoribosylamine + Glycine <=> ADP + Orthophosphate + 5'-Phosphoribosylglycinamide (R04144, EC 6.3.4.13). Catalysed by phosphoribosylamine---glycine ligase: AXF11_01575.
  5'-Phosphoribosylglycinamide <=> 5'-Phosphoribosyl-N-formylglycinamide. 10-Formyltetrahydrofolate + 5'-Phosphoribosylglycinamide <=> Tetrahydrofolate + 5'-Phosphoribosyl-N-formylglycinamide (R04325, EC 2.1.2.2). Catalysed by phosphoribosylglycinamide formyltransferase 1: AXF11_01600.
  5'-Phosphoribosyl-N-formylglycinamide <=> 2-(Formamido)-N1-(5'-phosphoribosyl)acetamidine. ATP + 5'-Phosphoribosyl-N-formylglycinamide + L-Glutamine + H2O <=> ADP + Orthophosphate + 2-(Formamido)-N1-(5'-phosphoribosyl)acetamidine + L-Glutamate (R04463, EC 6.3.5.3). Catalysed by phosphoribosylformylglycinamidine synthase: AXF11_01630.
  2-(Formamido)-N1-(5'-phosphoribosyl)acetamidine <=> Aminoimidazole ribotide. ATP + 2-(Formamido)-N1-(5'-phosphoribosyl)acetamidine <=> ADP + Orthophosphate + Aminoimidazole ribotide (R04208, EC 6.3.3.1). Catalysed by phosphoribosylformylglycinamidine cyclo-ligase: AXF11_01605.
  5-Carboxyamino-1-(5-phospho-D-ribosyl)imidazole <=> 1-(5-Phospho-D-ribosyl)-5-amino-4-imidazolecarboxylate (R07405, EC 5.4.99.18). Catalysed by 5-(carboxyamino)imidazole ribonucleotide mutase: AXF11_01625.
  1-(5-Phospho-D-ribosyl)-5-amino-4-imidazolecarboxylate <=> 1-(5'-Phosphoribosyl)-5-amino-4-(N-succinocarboxamide)-imidazole. ATP + 1-(5-Phospho-D-ribosyl)-5-amino-4-imidazolecarboxylate + L-Aspartate <=> ADP + Orthophosphate + 1-(5'-Phosphoribosyl)-5-amino-4-(N-succinocarboxamide)-imidazole (R04591, EC 6.3.2.6). Catalysed by phosphoribosylaminoimidazole-succinocarboxamide synthase: AXF11_01620.
  1-(5'-Phosphoribosyl)-5-amino-4-(N-succinocarboxamide)-imidazole <=> 1-(5'-Phosphoribosyl)-5-amino-4-imidazolecarboxamide. 1-(5'-Phosphoribosyl)-5-amino-4-(N-succinocarboxamide)-imidazole <=> Fumarate + 1-(5'-Phosphoribosyl)-5-amino-4-imidazolecarboxamide (R04559, EC 4.3.2.2). Catalysed by adenylosuccinate lyase: AXF11_02870.
  1-(5'-Phosphoribosyl)-5-amino-4-imidazolecarboxamide <=> 1-(5'-Phosphoribosyl)-5-formamido-4-imidazolecarboxamide. 10-Formyltetrahydrofolate + 1-(5'-Phosphoribosyl)-5-amino-4-imidazolecarboxamide <=> Tetrahydrofolate + 1-(5'-Phosphoribosyl)-5-formamido-4-imidazolecarboxamide (R04560, EC 2.1.2.3). Catalysed by phosphoribosylaminoimidazolecarboxamide formyltransferase / IMP cyclohydrolase: AXF11_01585.
  N6-Acetyl-LL-2,6-diaminoheptanedioate <=> N-Acetyl-L-2-amino-6-oxopimelate. N6-Acetyl-LL-2,6-diaminoheptanedioate + 2-Oxoglutarate <=> N-Acetyl-L-2-amino-6-oxopimelate + L-Glutamate (R04467, EC 2.6.1.-). Catalysed by aminotransferase: AXF11_00880.
  UDP-glucose <=> D-Glucose 1-phosphate. UTP + D-Glucose 1-phosphate <=> Diphosphate + UDP-glucose (R00289, EC 2.7.7.9). Catalysed by UTP--glucose-1-phosphate uridylyltransferase: AXF11_00065.
  D-Fructose <=> D-Fructose 6-phosphate. ATP + D-Fructose <=> ADP + D-Fructose 6-phosphate (R00760, EC 2.7.1.4). Catalysed by fructokinase: AXF11_07415.
  Sucrose <=> D-Fructose. Sucrose + H2O <=> D-Fructose + D-Glucose (R00801, EC 3.2.1.26). Catalysed by beta-fructofuranosidase: AXF11_08435.

[Modules complete in this genome]
  Valine/isoleucine biosynthesis, pyruvate => valine / 2-oxobutanoate => isoleucine (M00019)
  Cysteine biosynthesis, serine => cysteine (M00021)
  C10-C20 isoprenoid biosynthesis, bacteria (M00364)
  Histidine biosynthesis, PRPP => histidine (M00026)
  Threonine biosynthesis, aspartate => homoserine => threonine (M00018)
  Leucine biosynthesis, 2-oxoisovalerate => 2-oxoisocaproate (M00432)
  dTDP-L-Rha biosynthesis, Glc-1P => dTDP-L-Rha (M00793)

[Related pathways]
  Glycolysis / Gluconeogenesis; Citrate cycle (TCA cycle); Pentose phosphate pathway; Ascorbate and aldarate metabolism; Mycolic acid biosynthesis; Ubiquinone and other terpenoid-quinone biosynthesis; Arginine biosynthesis; Purine metabolism; Alanine, aspartate and glutamate metabolism; Glycine, serine and threonine metabolism; Monobactam biosynthesis; Cysteine and methionine metabolism; Valine, leucine and isoleucine degradation; Valine, leucine and isoleucine biosynthesis; Lysine biosynthesis; Carbapenem biosynthesis; Histidine metabolism; Phenylalanine, tyrosine and tryptophan biosynthesis; Novobiocin biosynthesis; Cyanoamino acid metabolism; Starch and sucrose metabolism; Streptomycin biosynthesis; Polyketide sugar unit biosynthesis; Acarbose and validamycin biosynthesis; Glycerolipid metabolism; Glycerophospholipid metabolism; Glyoxylate and dicarboxylate metabolism; Butanoate metabolism; Riboflavin metabolism; Pantothenate and CoA biosynthesis; Porphyrin metabolism; Terpenoid backbone biosynthesis
